filtered-Reactions.tbl (DriesClose/Validation-PaRMMoSaHN): L-methionine biosynthesis II (plants)
Organism: an organism or community that the file does not name
19 reactions and 5 genes.

reaction | equation | compartment | EC | gene rule | PMID
ATP:L-homoserine O-phosphotransferase | ATP + L-Homoserine => H+ + ADP + O-Phospho-L-homoserine | cytosol | 2.7.1.39 | MAHDIM_06605 | -
O-phosphorylhomoserine:selenocysteine Se-(3-amino-3-carboxypropyl)transferase | O-Phospho-L-homoserine + Selenocysteine => Phosphate + Selenocystathionine | cytosol | 2.5.1.48 | MAHDIM_00730 or MAHDIM_04655 or MAHDIM_11165 | -
Selenocystathionine L-homocysteine-lyase (deaminating) | H2O + Selenocystathionine => Pyruvate + NH3 + Selenohomocysteine | cytosol | 4.4.1.13, 4.4.1.6, 4.4.1.8 | MAHDIM_00730 or MAHDIM_04655 | -
L-Cystine L-Cysteine-lyase (deaminating) | H2O + L-Cystine <=> Pyruvate + NH3 + Thiocysteine | cytosol | 4.4.1.1, 4.2.1.15 | MAHDIM_00730 or MAHDIM_04655 or MAHDIM_11165 | -
5-methyltetrahydropteroyltri-L-glutamate:L-selenohomocysteine Se-methyltransferase | 5-Methyltetrahydropteroyltri-L-glutamate + Selenohomocysteine <=> Tetrahydropteroyltri-L-glutamate + Selenomethionine | cytosol | 2.1.1.14 | MAHDIM_07165 | -
O-Acetylhomoserine succinate-lyase (adding cysteine) | Selenocysteine + O-Acetylhomoserine <=> H+ + Acetate + Selenocystathionine | cytosol | 2.5.1.48 | MAHDIM_00730 or MAHDIM_04655 or MAHDIM_11165 | -
O-Acetyl-L-homoserine succinate-lyase (adding cysteine) | O-Acetyl-L-homoserine + L-Cysteine <=> H+ + Acetate + Cystathionine | cytosol | 2.5.1.48 | MAHDIM_00730 or MAHDIM_04655 or MAHDIM_11165 | -
Cystathionine L-homocysteine-lyase (deaminating) | H2O + Cystathionine => Pyruvate + NH3 + Homocysteine | cytosol | 4.4.1.13, 4.4.1.6, 4.4.1.8 | MAHDIM_00730 or MAHDIM_04655 | -
5-Methyltetrahydropteroyltri-L-glutamate:L-homocysteine S-methyltransferase | Homocysteine + 5-Methyltetrahydropteroyltri-L-glutamate => L-Methionine + Tetrahydropteroyltri-L-glutamate | cytosol | 2.1.1.14 | MAHDIM_07165 | -
O4-succinyl-L-homoserine:hydrogen sulfide S-(3-amino-3-carboxypropyl)transferase | H2S + O-Succinyl-L-homoserine <=> Homocysteine + Succinate | cytosol | 2.5.1.48 | MAHDIM_00730 or MAHDIM_04655 or MAHDIM_11165 | -
O-Succinyl-L-homoserine succinate-lyase (adding cysteine) | H+ + Cystathionine + Succinate <=> L-Cysteine + O-Succinyl-L-homoserine | cytosol | 2.5.1.48 | MAHDIM_00730 or MAHDIM_04655 or MAHDIM_11165 | -
L-Cysteine hydrogen-sulfide-lyase (deaminating; pyruvate-forming) | H2O + L-Cysteine => H+ + Pyruvate + NH3 + H2S | cytosol | 4.4.1.1, 4.2.1.15 | MAHDIM_00730 or MAHDIM_04655 or MAHDIM_11165 | -
O-Succinyl-L-homoserine succinate-lyase (adding cysteine) | L-Cysteine + O-Succinyl-L-homoserine <=> H+ + Succinate + (2R)-2-azaniumyl-4-{[(2R)-2-azaniumyl-2-carboxylatoethyl]sulfanyl}butanoate | cytosol | 2.5.1.48 | MAHDIM_00730 or MAHDIM_04655 or MAHDIM_11165 | -
O4-succinyl-L-homoserine:L-selenocysteine Se-(3-amino-3-carboxypropyl)transferase | Selenocysteine + O-Succinylhomoserine <=> H+ + Succinate + Selenocystathionine | cytosol | 2.5.1.48 | MAHDIM_00730 or MAHDIM_04655 or MAHDIM_11165 | -
O-phosphorylhomoserine:selenocysteine Se-(3-amino-3-carboxypropyl)transferase | Selenocysteine + O-Phosphorylhomoserine <=> Phosphate + H+ + Selenocystathionine | cytosol | 2.5.1.48 | MAHDIM_00730 or MAHDIM_04655 or MAHDIM_11165 | -
L-cystathionine L-homocysteine-lyase (deaminating; pyruvate-forming) | H2O + (2R)-2-azaniumyl-4-{[(2R)-2-azaniumyl-2-carboxylatoethyl]sulfanyl}butanoate => Pyruvate + NH3 + Homocysteine | cytosol | 4.4.1.13, 4.4.1.6, 4.4.1.8 | MAHDIM_00730 or MAHDIM_04655 | -
O-succinylhomoserine lyase (methanethiol) | MTTL + O-Succinyl-L-homoserine => H+ + L-Methionine + Succinate | cytosol | 2.5.1.48 | MAHDIM_00730 or MAHDIM_04655 or MAHDIM_11165 | -
S-Alkyl-L-cysteine alkylthiol-lyase (deaminating) | H2O + H+ + S-Alkyl-L-cysteine => Pyruvate + NH3 + Alkyl thiol | cytosol | 4.4.1.13, 4.4.1.6, 4.4.1.8 | MAHDIM_00730 or MAHDIM_04655 | -
RS-CH2-CH(NH3+)COO- thiol-lyase (deaminating) | H2O + H+ + S-Aryl-L-cysteine => Pyruvate + NH3 + RSH | cytosol | 4.4.1.13, 4.4.1.6, 4.4.1.8 | MAHDIM_00730 or MAHDIM_04655 | -